LF82 (PaulineGHG/aucomana): D-galactose detoxification
Organism: an organism or community that the file does not name
3 reactions and 4 genes.

- α-D-galactopyranose + ATP ⇌ H+ + α-D-galactose 1-phosphate + ADP in the cytosol. Galactokinase, encoded by (LF82_2428) or (LF82_0794).
- α-D-galactose 1-phosphate + H+ + UTP ⇌ UDP-α-D-galactose + diphosphate in the cytosol. UTP:alpha-D-hexose-1-phosphate uridylyltransferase, encoded by LF82_0799.
- UDP-α-D-glucose ⇌ UDP-α-D-galactose in the cytosol. UDP-glucose 4-epimerase, encoded by LF82_0792.

Genes: LF82_2428, LF82_0794, LF82_0792, LF82_0799